# Folate transport and metabolism - Dyella sp. M7H15-1
KEGG pathway dye04981
Organism: Dyella sp. M7H15-1 (Prokaryotes > Bacteria > other Gammaproteobacteria > Dyella)
Projected from a reference pathway through KEGG orthologs, so not all of it need apply to this organism.
Class: Organismal Systems > Digestive system

[Genes]
  EO087_10495: 5-formyltetrahydrofolate cyclo-ligase [K01934; EC 6.3.3.2]
  EO087_04650: dihydrofolate reductase [K00287; EC 1.5.1.3]
  EO087_07440: serine hydroxymethyltransferase [K00600; EC 2.1.2.1]
  EO087_04655: thymidylate synthase [K00560; EC 2.1.1.45]
  metH (EO087_01595): methionine synthase [K00548; EC 2.1.1.13]
  EO087_01600: 5-methyltetrahydrofolate--homocysteine methyltransferase [K00548; EC 2.1.1.13]
